One subsystem of Model Exported from COBRA Toolbox (emilpaulitz/PCM), a genome-scale metabolic model of an organism or community that the file does not name: 37 reactions and 12 genes.

1. carotenoid beta-end group lyase (decyclizing), EC 5.5.1.19
   Lycopene -> gamma-carotene  (chloroplast)

2. carotenoid beta-end group lyase (decyclizing), EC 5.5.1.19
   gamma-carotene -> beta-Carotene  (chloroplast)

3. beta-carotene,reduced ferredoxin [iron-sulfur] cluster:oxygen 3-oxidoreductase, EC 1.14.15.24
   O2, oxygen + 2 H+, proton + 2 Reduced ferredoxin + beta-Carotene -> H2O, water + 2 Oxidized ferredoxin + beta-Cryptoxanthin  (chloroplast)
   Genes: ATJea_4G32540 or ATJea_5G51440

4. alpha-carotene,reduced ferredoxin [iron-sulfur] cluster:oxygen 3-oxidoreductase, EC 1.14.15.24
   O2, oxygen + 2 H+, proton + 2 Reduced ferredoxin + alpha-Carotene <-> H2O, water + 2 Oxidized ferredoxin + Zeinoxanthin  (chloroplast)
   Genes: ATJea_4G32540 or ATJea_5G51440

5. zeinoxanthin,[reduced NADPH---hemoprotein reductase]:oxygen oxidoreductase (3-hydroxylating), EC 1.14.14.158
   O2, oxygen + H+, proton + [Reduced NADPH---hemoprotein reductase] + Zeinoxanthin <-> H2O, water + [Oxidized NADPH---hemoprotein reductase] + Lutein  (chloroplast)
   Genes: ATJea_3G48590

6. echinenone,reduced ferredoxin [iron-sulfur] cluster:oxygen 3-oxidoreductase, EC 1.14.15.24
   O2, oxygen + 2 H+, proton + 2 Reduced ferredoxin + Echinenone <-> H2O, water + 2 Oxidized ferredoxin + 3'-Hydroxyechinenone  (chloroplast)
   Genes: ATJea_4G32540 or ATJea_5G51440

7. echinenone,reduced ferredoxin [iron-sulfur] cluster:oxygen 3-oxidoreductase, EC 1.14.15.24
   O2, oxygen + 2 H+, proton + 2 Reduced ferredoxin + Echinenone <-> H2O, water + 2 Oxidized ferredoxin + 3-Hydroxyechinenone  (chloroplast)
   Genes: ATJea_4G32540 or ATJea_5G51440

8. 3'-hydroxyechinenone,reduced ferredoxin [iron-sulfur] cluster:oxygen 3-oxidoreductase, EC 1.14.15.24
   O2, oxygen + 2 H+, proton + 2 Reduced ferredoxin + 3'-Hydroxyechinenone <-> H2O, water + 2 Oxidized ferredoxin + Adonixanthin  (chloroplast)
   Genes: ATJea_4G32540 or ATJea_5G51440

9. 3-hydroxyechinenone,reduced ferredoxin [iron-sulfur] cluster:oxygen 3-oxidoreductase, EC 1.14.15.24
   O2, oxygen + 2 H+, proton + 2 Reduced ferredoxin + 3-Hydroxyechinenone <-> H2O, water + 2 Oxidized ferredoxin + Adonixanthin  (chloroplast)
   Genes: ATJea_4G32540 or ATJea_5G51440

10. alpha-carotene,[reduced NADPH---hemoprotein reductase]:oxygen oxidoreductase (3-hydroxylating), EC 1.14.14.158
   O2, oxygen + H+, proton + [Reduced NADPH---hemoprotein reductase] + alpha-Carotene <-> H2O, water + [Oxidized NADPH---hemoprotein reductase] + alpha-Cryptoxanthin  (chloroplast)
   Genes: ATJea_3G48590

11. alpha-cryptoxanthin,reduced ferredoxin [iron-sulfur] cluster:oxygen 3-oxidoreductase, EC 1.14.15.24
   O2, oxygen + 2 H+, proton + 2 Reduced ferredoxin + alpha-Cryptoxanthin <-> H2O, water + 2 Oxidized ferredoxin + Lutein  (chloroplast)
   Genes: ATJea_4G32540 or ATJea_5G51440

12. rxn04770
   O2, oxygen + 2 alpha-Zeacarotene <-> 2 H2O, water + 2 delta-Carotene  (chloroplast)
   Note: GPR unknown but connects the carotenoid metabolism

13. carotenoid beta-end group lyase (decyclizing); 5.5.1.19
   delta-Carotene -> alpha-Carotene  (chloroplast)

14. carotenoid psi-end group lyase (decyclizing); 5.5.1.18
   delta-Carotene <-> epsilon-Carotene  (chloroplast)
   Genes: AT5G57030

15. cytochrome P-450 reductase, EC 1.6.2.4
   NADPH + [Oxidized NADPH---hemoprotein reductase] <-> NADP+ + [Reduced NADPH---hemoprotein reductase]  (chloroplast)
   Note: Probably in the ER; noother way to reduce this compound was found

16. beta-cryptoxanthin,reduced ferredoxin [iron-sulfur] cluster:oxygen 3-oxidoreductase, EC 1.14.15.24
   O2, oxygen + 2 H+, proton + 2 Reduced ferredoxin + beta-Cryptoxanthin -> H2O, water + 2 Oxidized ferredoxin + Zeaxanthin  (chloroplast)
   Genes: ATJea_4G32540 or ATJea_5G51440

17. zeaxanthin,NADH:oxygen oxidoreductase, EC 1.14.15.21
   O2, oxygen + 2 H+, proton + 2 Reduced ferredoxin + Zeaxanthin -> H2O, water + 2 Oxidized ferredoxin + Antheraxanthin  (chloroplast)
   Genes: ATJea_5G65780

18. zeaxanthin,NADH:oxygen oxidoreductase, EC 1.14.15.21
   O2, oxygen + 2 H+, proton + 2 Reduced ferredoxin + Antheraxanthin -> H2O, water + 2 Oxidized ferredoxin + Violaxanthin  (chloroplast)
   Genes: ATJea_5G65780

19. violaxanthin:ascorbate oxidoreductase, EC 1.23.5.1
   Ascorbate + Violaxanthin -> H2O, water + Dehydroascorbate + Antheraxanthin  (chloroplast)
   Genes: ATJea_1G17390

20. antheraxanthin:ascorbate oxidoreductase, EC 1.23.5.1
   Ascorbate + Antheraxanthin -> H2O, water + Dehydroascorbate + Zeaxanthin  (chloroplast)
   Genes: ATJea_1G17390

21. zeaxanthin,NADH:oxygen oxidoreductase, EC 1.14.15.21
   2 O2, oxygen + 4 H+, proton + 4 Reduced ferredoxin + Zeaxanthin -> 2 H2O, water + 4 Oxidized ferredoxin + Violaxanthin  (chloroplast)
   Genes: ATJea_5G65780

22. beta-carotene,reduced ferredoxin [iron-sulfur] cluster:oxygen 3-oxidoreductase, EC 1.14.15.24
   2 O2, oxygen + 4 H+, proton + 4 Reduced ferredoxin + beta-Carotene -> 2 H2O, water + 4 Oxidized ferredoxin + Zeaxanthin  (chloroplast)
   Genes: ATJea_4G32540 or ATJea_5G51440

23. carotenoid psi-end group lyase (decyclizing); 5.5.1.18
   Lycopene -> delta-Carotene  (chloroplast)
   Genes: ATJea_5G55760

24. geranylgeranyl-diphosphate:geranylgeranyl-diphosphate geranylgeranyltransferase (prephytoene-diphosphate-forming); 2.5.2.32, EC 2.5.1.32, 2.5.1.148
   2 Geranylgeranyl_diphosphate <-> Diphosphate, Pyrophosphate + Prephytoene diphosphate  (chloroplast)
   Genes: ATJea_5G24970

25. prephytoene diphosphate:geranylgeranyl-diphosphate geranylgeranyltransferase; 2.5.2.32, EC 2.5.1.32
   Prephytoene diphosphate <-> Diphosphate, Pyrophosphate + 15-cis-Phytoene  (chloroplast)
   Genes: AT5G17230

26. 15-cis-phytoene:plastoquinone oxidoreductase, EC 1.3.5.5
   15-cis-Phytoene + 2 Plastoquinone-9 -> 2 Plastoquinol-9 + 9,15,9'-tricis-zeta-Carotene  (chloroplast)
   Genes: ATJea_4G21070

27. 9,15,9'-tricis-zeta-carotene cis-trans-isomerase, EC 5.2.1.12
   9,15,9'-tricis-zeta-Carotene <-> 9,9'-dicis-zeta-Carotene  (chloroplast)
   Genes: At1g10830

28. 9,9'-dicis-zeta-carotene:quinone oxidoreductase, EC 1.3.5.6
   Quinone + 9,9'-dicis-zeta-Carotene <-> Hydroquinone + 7,9,9'-tricis-Neurosporene  (chloroplast)

29. 7,9,9'-tricis-neurosporene:quinone oxidoreductase, EC 1.3.5.6
   Quinone + 7,9,9'-tricis-Neurosporene <-> Hydroquinone + 7,9,7',9'-tetracis-Lycopene  (chloroplast)

30. 15-cis-phytoene:plastoquinone oxidoreductase, EC 1.3.5.5
   15-cis-Phytoene + Plastoquinone-9 -> Plastoquinol-9 + 15,9'-dicis-Phytofluene  (chloroplast)
   Genes: ATJea_4G21070

31. 15,9'-dicis-phytofluene:plastoquinone oxidoreductase, EC 1.3.5.5
   Plastoquinone-9 + 15,9'-dicis-Phytofluene -> Plastoquinol-9 + 9,15,9'-tricis-zeta-Carotene  (chloroplast)
   Genes: ATJea_4G21070

32. prephytoene diphosphate:geranylgeranyl-diphosphate geranylgeranyltransferase; 2.5.2.32, EC 2.5.1.32
   Prephytoene diphosphate -> Diphosphate, Pyrophosphate + all-trans-Phytoene  (chloroplast)
   Genes: ATJea_5G24970

33. 15-cis-phytoene:plastoquinone oxidoreductase, EC 1.3.5.5
   NAD+ + all-trans-Phytoene -> NADH + H+, proton + all-trans-Phytofluene  (chloroplast)
   Genes: ATJea_4G21070

34. 15-cis-phytoene:acceptor oxidoreductase, EC 1.3.5.5, 1.3.99.30
   NAD+ + all-trans-Phytofluene -> NADH + H+, proton + all-trans-zeta-Carotene  (chloroplast)
   Genes: ATJea_4G21070

35. carotenoid psi-end group lyase (decyclizing); 5.5.1.18
   all-trans-Neurosporene <-> alpha-Zeacarotene  (chloroplast)
   Genes: AT5G57030

36. carotenoid beta-end group lyase (decyclizing); 5.5.1.19
   all-trans-Neurosporene <-> beta-Zeacarotene  (chloroplast)
   Genes: AT3G10230

37. carotenoid beta-end group lyase (decyclizing); 5.5.1.19
   beta-Zeacarotene <-> 7,8-Dihydro-beta-carotene  (chloroplast)
   Genes: AT3G10230

Subsystem: Carotenoid metabolism